Prevotella_corporis_DSM_18810 (opencobra/cobratoolbox): Nucleotide salvage pathway
Organism: Prevotella corporis DSM 18810 = JCM 8529
4 reactions and 3 genes.

1. Adenine Phosphoribosyltransferase, EC 2.4.2.7, 2.4.2.8
   Adenine + 5-Phospho-alpha-D-ribose 1-diphosphate → AMP + Diphosphate  (cytosol)
   Genes: g.207237.CDS.679

2. Guanine Phosphoribosyltransferase, EC 2.4.2.22, 2.4.2.7, 2.4.2.8
   Guanine + 5-Phospho-alpha-D-ribose 1-diphosphate → GMP + Diphosphate  (cytosol)
   Genes: g.207237.CDS.1785

3. Hypoxanthine Phosphoribosyltransferase (Hypoxanthine), EC 2.4.2.8
   Hypoxanthine + 5-Phospho-alpha-D-ribose 1-diphosphate → IMP + Diphosphate  (cytosol)
   Genes: g.207237.CDS.1785

4. uracil phosphoribosyltransferase, EC 2.4.2.9
   5-Phospho-alpha-D-ribose 1-diphosphate + uracil → Diphosphate + UMP  (cytosol)
   Genes: unknown gene and g.207237.CDS.159

Genes: g.207237.CDS.679, g.207237.CDS.1785, g.207237.CDS.159